Ubiquinone and other terpenoid-quinone biosynthesis in Pseudomonas stutzeri DSM 4166
Subsystem of AGORA2 Pseudomonas stutzeri DSM 4166, a genome-scale metabolic model of Pseudomonas stutzeri DSM 4166, version 2.01. It holds 23 reactions and 19 genes.
Reactions are grouped by the subsystem they have in other AGORA2 strains.

reaction | equation | compartment | EC | gene rule | PMID
2OMMBOX: oxidoreductase | 2-Octaprenyl-3-methyl-6-methoxy-1,4-benzoquinone + NADPH + O2 → H2O + NADP+ + 2-Octaprenyl-3-methyl-5-hydroxy-6-methoxy-1,4-benzoquinone | cytoplasm | 1.14.13.- | 996285.3.4232_16.peg | -
DMQMT2: 3-demethylubiquinone-9 3-o-methyltransferase | S-Adenosyl-L-methionine + 2-Octaprenyl-3-methyl-5-hydroxy-6-methoxy-1,4-benzoquinone ⇌ S-Adenosyl-L-homocysteine + Ubiquinone-8 | cytoplasm | 2.1.1.64 | 996285.3.2354_11.peg or 996285.3.2354_11.peg or 996285.3.953_10.peg | -
AMMQT8r: S-adenosylmethione:2-demthylmenaquinone methyltransferase (menaquinone 8) | 2-Demethylmenaquinone 8 + S-Adenosyl-L-methionine ⇌ S-Adenosyl-L-homocysteine + H+ + Menaquinone 8 | cytoplasm | - | 996285.3.400.peg | -
PHYQS: 2-heptaprenyl-1,4-naphthoquinone methyltransferase (EC 2.1.1.163) | S-Adenosyl-L-methionine + Demethylphylloquinone ⇌ S-Adenosyl-L-homocysteine + H+ + phylloquinone | cytoplasm | 2.1.1.- | g.3863.peg.3172 | -
AMMQLT8: S-adenosylmethione:2-demthylmenaquinole methyltransferase (menaquinone 8) | 2-Demethylmenaquinol 8 + S-Adenosyl-L-methionine → S-Adenosyl-L-homocysteine + H+ + Menaquinol 8 | cytoplasm | 2.1.1.163 | 996285.3.peg.400 | -
CHRPL: Chorismate pyruvate lyase | chorismate → 4-hydroxybenzoate + Pyruvate | cytoplasm | 4.1.3.40 | 996285.3.489_1.peg | -
HBZOPT: Hydroxybenzoate octaprenyltransferase | 4-hydroxybenzoate + all-trans-Octaprenyl diphosphate → 3-Octaprenyl-4-hydroxybenzoate + Diphosphate | cytoplasm | 2.5.1.39 | 996285.3.488_4.peg | -
OPHBDC: Octaprenyl-hydroxybenzoate decarboxylase | 3-Octaprenyl-4-hydroxybenzoate + H+ → 2-Octaprenylphenol + CO2 | cytoplasm | 4.1.1.- | 996285.3.608_6.peg | -
NOPHMO: R04987 | 2-Octaprenylphenol + H+ + NADPH + O2 → 2-Octaprenyl-6-hydroxyphenol + H2O + NADP+ | cytoplasm | 1.14.13.- | 996285.3.4232_16.peg | -
OHPHM: 2-octaprenyl-6-hydroxyphenol methylase | 2-Octaprenyl-6-hydroxyphenol + S-Adenosyl-L-methionine → 2-Octaprenyl-6-methoxyphenol + S-Adenosyl-L-homocysteine + H+ | cytoplasm | 2.1.1.222, 2.1.1.64 | 996285.3.2354_11.peg or 996285.3.2354_11.peg or 996285.3.953_10.peg | -
2OMPHH: 2-octaprenyl-6-methoxyphenol hydroxylase | 2-Octaprenyl-6-methoxyphenol + O2 → 2-Octaprenyl-6-methoxy-1,4-benzoquinone + H2O | cytoplasm | 1.14.13.- | 996285.3.4234.peg | -
OMPHHX: 2-octaprenyl-6-methoxyphenol hydroxylase | 2-Octaprenyl-6-methoxyphenol + 0.5 O2 → 2-Octaprenyl-6-methoxy-1,4-benzoquinol | cytoplasm | - | 996285.3.peg.4234 | -
OMBZLM: 2-Octaprenyl-6-methoxy-benzoquinol methylase | 2-Octaprenyl-6-methoxy-1,4-benzoquinol + S-Adenosyl-L-methionine → 2-Octaprenyl-3-methyl-6-methoxy- 1,4-benzoquinol + S-Adenosyl-L-homocysteine + H+ | cytoplasm | 2.1.1.201 | 996285.3.peg.400 | -
OMMBLHX: 2-Octaprenyl-3-methyl-6-methoxy-1,4-benzoquinol hydroxylase | 2-Octaprenyl-3-methyl-6-methoxy- 1,4-benzoquinol + 0.5 O2 → 2-Octaprenyl-3-methyl-5-hydroxy-6-methoxy-1,4-benzoquinol | cytoplasm | - | 996285.3.peg.4232 | -
DMQMT: 3-Dimethylubiquinonol 3-methyltransferase | 2-Octaprenyl-3-methyl-5-hydroxy-6-methoxy-1,4-benzoquinol + S-Adenosyl-L-methionine → S-Adenosyl-L-homocysteine + H+ + Ubiquinol-8 | cytoplasm | 2.1.1.64 | 996285.3.peg.2354 or 996285.3.peg.953 | -
OPHHX: 2-Octaprenylphenol hydroxylase | 2-Octaprenylphenol + 0.5 O2 → 2-Octaprenyl-6-hydroxyphenol | cytoplasm | - | 996285.3.peg.3050 or 996285.3.peg.398 | -
2S6HCC: 2 succinyl 6 hydroxy 2 4 cyclohexadiene 1 carboxylate synthase | 2-Oxoglutarate + H+ + Isochorismate ⇌ 2-Succinyl-6-hydroxy-2,4-cyclohexadiene-1-carboxylate + CO2 + Pyruvate | cytoplasm | 4.2.99.20, 2.2.1.9 | - | -
SUCBZS: O-succinylbenzoate-CoA synthase | 2-Succinyl-6-hydroxy-2,4-cyclohexadiene-1-carboxylate → H2O + o-Succinylbenzoate | cytoplasm | 4.2.1.- | - | -
SUCBZL: o-succinylbenzoate-CoA ligase | ATP + CoA + o-Succinylbenzoate → AMP + Diphosphate + O-Succinylbenzoyl-CoA | cytoplasm | 6.2.1.26 | - | -
DHNAS: 1,4-dihydroxy-2-naphthoyl-CoA synthase | H+ + O-Succinylbenzoyl-CoA → 1,4-Dihydroxy-2-naphthoyl-CoA + H2O | cytoplasm | - | g.3863.peg.79 or g.3863.peg.2578 | -
NCOAH: 1,4-dihydroxy-2-naphthoyl-CoA hydrolase | 1,4-Dihydroxy-2-naphthoyl-CoA + H2O → CoA + 1,4-Dihydroxy-2-naphthoate + H+ | cytoplasm | - | 996285.3.1931.peg | -
DHNAOT: 1,4-dihydroxy-2-naphthoate octaprenyltransferase | 1,4-Dihydroxy-2-naphthoate + all-trans-Octaprenyl diphosphate → 2-Demethylmenaquinone 8 + CO2 + H+ + Diphosphate | cytoplasm | - | - | -
ICHORSi: Isochorismate Synthase | chorismate → Isochorismate | cytoplasm | - | - | -